iCN718 strain model 470.1294: Phenylalanine metabolism
Organism: Acinetobacter baumannii strain 470.1294
9 reactions and 24 genes.

- 2-Oxoglutarate + L-Phenylalanine <=> L-Glutamate + Phenylpyruvate in the cytosol. Phenylalanine transaminase (EC 2.6.1.1, 2.6.1.5, 2.6.1.57), encoded by ABAYE0951 or ABAYE3130 or ABAYE3795.
- O2 + Phenylpyruvate => 2-Hydroxyphenylacetate + CO2 in the cytosol. Phenylpyruvate:oxygen oxidoreductase (hydroxylating,decarboxylating) (EC 1.13.11.27), encoded by ABAYE0064.
- 2-Hydroxyphenylacetate <=> 3-4-Dihydroxyphenylacetate in the cytosol. FLAVO3, encoded by ABAYE0129 or ABAYE0435 or ABAYE2606 or ABAYE2614.
- L-Phenylalanine <=> 2 Phenylacetamide C8H9NO in the cytosol. AOP, encoded by ABAYE0619.
- H2O + 2 Phenylacetamide C8H9NO <=> Ammonium + Phenylacetic acid in the cytosol. Amidase (EC 3.5.1.11, 3.5.1.4), encoded by ABAYE1700.
- H2O + NAD+ + Phenylacetaldehyde <=> 2 H+ + NADH + Phenylacetic acid in the cytosol. Aldehyde dehydrogenase (phenylacetaldehyde, NAD) (EC 1.2.1.39, 1.2.1.5), encoded by ABAYE1712.
- O2 + Phenethylamine <=> Hydrogen peroxide + Ammonium + Phenylacetaldehyde in the cytosol. CAOPTT, encoded by tynA [ABAYE1710].
- CoA + Phenylacetylglycine <=> Glycine + Phenylacetyl-CoA in the cytosol. GCN5, encoded by ABAYE0497 or ABAYE0625 or ABAYE1513 or ABAYE1675 or ABAYE1715 or ABAYE1811 or ABAYE2153 or ABAYE2457 or ABAYE2483 or ABAYE3572 or ABAYE3588 or ABAYE3697.
- FAD + H2O + D-phenylalanine => FADH2 + Ammonium + Phenylpyruvate in the cytosol. D Amino acid dehydrogenase  phe D, no gene assigned.

Genes: ABAYE0951, ABAYE3130, ABAYE3795, ABAYE0064, ABAYE1712, ABAYE1700, ABAYE0619, ABAYE0129, ABAYE0435, ABAYE2606, ABAYE2614, tynA, ABAYE0497, ABAYE0625, ABAYE1513, ABAYE1675, ABAYE1715, ABAYE1811, ABAYE2153, ABAYE2457, ABAYE2483, ABAYE3572, ABAYE3588, ABAYE3697